One subsystem of KBase model GCF_000022085.1, a genome-scale metabolic model of Methylobacterium nodulans ORS 2060: 5 reactions and 8 genes.
The model file names no subsystems; reactions are grouped by the subsystem or pathway that their identifiers have in BiGG, VMH, KEGG or MetaCyc, so a group may be only a fragment of its pathway.

- H2O + D-fructose-1,6-bisphosphate -> Phosphate + D-fructose-6-phosphate in the cytosol. D-Fructose-1,6-bisphosphate 1-phosphohydrolase (EC 3.1.3.11), encoded by MNOD_RS15395 or MNOD_RS01575.
- D-fructose-1,6-bisphosphate <-> Glycerone-phosphate + Glyceraldehyde3-phosphate in the cytosol. D-fructose-1,6-bisphosphate D-glyceraldehyde-3-phosphate-lyase (glycerone-phosphate-forming) (EC 4.1.2.13), encoded by MNOD_RS34455 or MNOD_RS15180.
- H+ + Coenzyme F420 + 5,10-Methylenetetrahydromethanopterin <-> Reduced coenzyme F420 + 5,10-Methenyltetrahydromethanopterin in the cytosol. 5,10-Methylenetetrahydromethanopterin:coenzyme-F420 oxidoreductase (EC 1.12.98.2, 1.5.98.1, 1.5.99.9), encoded by MNOD_RS33610 and MNOD_RS28395.
- H2O + 5,10-Methenyltetrahydromethanopterin <-> H+ + 5-Formyl-H4MPT in the cytosol. 5,10-Methenyltetrahydromethanopterin 10-hydrolase (decyclizing) (EC 3.5.4.27), encoded by MNOD_RS28405.
- Methanofuran + 5-Formyl-H4MPT -> H+ + Formylmethanofuran + H4MPT in the cytosol. Formylmethanofuran:5,6,7,8-tetrahydromethanopterin 5-formyltransferase (EC 2.3.1.101), encoded by MNOD_RS28375.

Subsystem: Methane metabolism